Starch and sucrose metabolism in an organism or community that the file does not name
Subsystem of Skeletal Muscle ['T1(81384)'] (ACabbia/tissueModels-distance), a genome-scale metabolic model of an organism or community that the file does not name. It holds 13 reactions and 15 genes.
The model file names no subsystems; reactions are grouped by the subsystem or pathway that their identifiers have in BiGG, VMH, KEGG or MetaCyc, so a group may be only a fragment of its pathway.

reaction | equation | compartment | EC | gene rule | PMID
AMY1e: alpha-amylase, extracellular (strch1 -> strch2) | 8 H2O + starch, structure 1 (1,6-{7[1,4-Glc], 4[1,4-Glc]}) => 8 D-glucopyranose + starch, structure 2 (1,6-{2[1,4-Glc], [1,4-Glc]}) | extracellular space | - | HGNC:478 or HGNC:476 or HGNC:474 or HGNC:475 or HGNC:474 or HGNC:477 | -
RE0915E: RE0915 | H2O + maltotetraose <=> D-glucopyranose + alpha-maltotriose | extracellular space | - | HGNC:30502 or HGNC:474 or HGNC:475 or HGNC:476 or HGNC:477 or HGNC:478 | -
RE0926E: RE0926 | H2O + alpha-maltopentaose <=> D-glucopyranose + maltotetraose | extracellular space | 3.2.1.20, 3.2.1.74 | HGNC:30502 or HGNC:474 or HGNC:475 or HGNC:476 or HGNC:477 or HGNC:478 | -
RE0935E: RE0935 | H2O + alpha-maltohexaose <=> D-glucopyranose + alpha-maltopentaose | extracellular space | 3.2.1.20 | HGNC:30502 or HGNC:474 or HGNC:475 or HGNC:476 or HGNC:477 or HGNC:478 | -
RE0944E: RE0944 | H2O + maltoheptaose <=> D-glucopyranose + alpha-maltohexaose | extracellular space | 3.2.1.20 | HGNC:30502 or HGNC:474 or HGNC:475 or HGNC:476 or HGNC:477 or HGNC:478 | -
RE0958E: RE0958 | maltodecaose + H2O <=> maltononaose + D-glucopyranose | extracellular space | - | HGNC:30502 or HGNC:474 or HGNC:475 or HGNC:476 or HGNC:477 or HGNC:478 | -
AMY2e: alpha-amylase, extracellular (glygn2 -> glygn4) | glycogen, structure 2 (glycogenin-1,6-{7[1,4-Glc], 4[1,4-Glc]}) + 8 H2O => 8 D-glucopyranose + glycogen, structure 4 (glycogenin-1,6-{2[1,4-Glc], [1,4-Glc]}) | extracellular space | - | HGNC:478 or HGNC:476 or HGNC:474 or HGNC:475 or HGNC:474 or HGNC:477 | -
GGNG: glycogenin self-glucosylation | Tyr-194 of apo-glycogenin protein (primer for glycogen synthesis) + 8 UDP-D-glucose(2-) => primed glycogenin (glycogenin-8[1,4-Glc]) + 8 H+ + 8 UDP(3-) | cytoplasm | - | (HGNC:4699 and HGNC:4706) or (HGNC:4699 and HGNC:4707) or (HGNC:4700 and HGNC:4706) or (HGNC:4700 and HGNC:4707) | -
GLGNS1: glycogen synthase (ggn -> glygn1) | primed glycogenin (glycogenin-8[1,4-Glc]) + 3 UDP-D-glucose(2-) => glycogen, structure 1 (glycogenin-11[1,4-Glc]) + 3 H+ + 3 UDP(3-) | cytoplasm | - | (HGNC:4699 and HGNC:4706) or (HGNC:4699 and HGNC:4707) or (HGNC:4700 and HGNC:4706) or (HGNC:4700 and HGNC:4707) | -
GLBRAN: 1,4-alpha-glucan branching enzyme (glygn1 -> glygn2) | glycogen, structure 1 (glycogenin-11[1,4-Glc]) => glycogen, structure 2 (glycogenin-1,6-{7[1,4-Glc], 4[1,4-Glc]}) | cytoplasm | - | HGNC:4180 | -
GLPASE1: glycogen phosphorylase (glygn2 -> dxtrn) | glycogen, structure 2 (glycogenin-1,6-{7[1,4-Glc], 4[1,4-Glc]}) + 3 phosphate => phosphorylase-limit dextrin (glycogenin-1,6{4[1,4-Glc], 4[1,4-Glc]}) + 3 alpha-D-glucose 1-phosphate(2-) | cytoplasm | - | HGNC:9723 or HGNC:9725 or HGNC:9726 | -
GLDBRAN: glycogen debranching enzyme | phosphorylase-limit dextrin (glycogenin-1,6{4[1,4-Glc], 4[1,4-Glc]}) + H2O => D-glucopyranose + glycogen, structure 3 (glycogenin-7[1,4-Glc]) | cytoplasm | - | HGNC:321 | -
GLPASE2: glycogen phosphorylase (amyls -> glc-D) | glycogen, structure 3 (glycogenin-7[1,4-Glc]) + 7 H2O => Tyr-194 of apo-glycogenin protein (primer for glycogen synthesis) + 7 D-glucopyranose | cytoplasm | - | HGNC:9723 or HGNC:9725 or HGNC:9726 | -